# Cardiolipin Biosynthesis CL(22:1(13Z)/22:1(13Z)/22:1(13Z)/22:1(13Z)) (SMP0082232, PW083248)

Organism: Arabidopsis thaliana
Category: Metabolite Pathway / Metabolic

## Description
Cardiolipin (CL) is an important component of the inner mitochondrial membrane, and it is essential for the optimal function of numerous enzymes that are involved in mitochondrial energy metabolism (Wikipedia). Cardiolipin biosynthesis occurs mainly in the mitochondria. All membrane-localized enzymes are coloured dark green in the image. First, dihydroxyacetone phosphate (or glycerone phosphate) from glycolysis is used by the chloroplastic enzyme glycerol-3-phosphate dehydrogenase [NAD(+)] to synthesize sn-glycerol 3-phosphate. Second, the mitochondrial enzyme glycerol-3-phosphate acyltransferase esterifies an acyl-group to the sn-1 position of sn-glycerol 3-phosphate to form 1-acyl-sn-glycerol 3-phosphate (lysophosphatidic acid or LPA). Third, the enzyme 1-acyl-sn-glycerol-3-phosphate acyltransferase converts LPA into phosphatidic acid (PA or 1,2-diacyl-sn-glycerol 3-phosphate) by esterifying an acyl-group to the sn-2 position of the glycerol backbone. PA is then transferred to the inner mitochondrial membrane to continue cardiolipin synthesis. Fourth, magnesium-dependent phosphatidate cytidylyltransferase catalyzes the conversion of PA into CDP-diacylglycerol. Fifth, CDP-diacylglycerol--glycerol-3-phosphate 3-phosphatidyltransferase synthesizes phosphatidylglycerophosphate (PGP). Sixth, phosphatidylglycerophosphatase and protein-tyrosine phosphatase dephosphorylates PGP to form phosphatidylglycerol (PG). Last, cardiolipin synthase catalyzes the synthesis of cardiolipin by transferring a phosphatidyl group from a second CDP-diacylglycerol to PG. It requires a divalent metal cation cofactor.

## Proteins
Cardiolipin synthase (CMP-forming), mitochondrial (CLS, Q93YW7); Phosphatidate cytidylyltransferase 1 (CDS1, O04928); 1-acyl-sn-glycerol-3-phosphate acyltransferase 3 (LPAT3, Q9SYC8); Putative dual specificity protein phosphatase DSP8 (AT2G35680, Q9ZQP1); glycerol-3-phosphate acyltransferase 1 (GPAT1, Q9SHJ5); CDP-diacylglycerol--glycerol-3-phosphate 3-phosphatidyltransferase 1, chloroplastic (PGP1, O80952); Glycerol-3-phosphate dehydrogenase [NAD(+)] 1, chloroplastic (DHAPRD, Q9SCX9)

## Metabolites
CDP-DG(22:1(13Z)/22:1(13Z)); CL(22:1(13Z)/22:1(13Z)/22:1(13Z)/22:1(13Z)); Coenzyme A; Cytidine monophosphate; Cytidine triphosphate; Dihydroxyacetone phosphate; Erucoyl-CoA; Glycerol 3-phosphate; Hydrogen Ion; LPA(22:1(13Z)/0:0); NAD; NADH; PA(22:1(13Z)/22:1(13Z)); PG(22:1(13Z)/22:1(13Z)); PGP(22:1(13Z)/22:1(13Z)); Phosphate; Pyrophosphate; Water

## Steps
1. NADH + Dihydroxyacetone phosphate + Hydrogen Ion => NAD + Glycerol 3-phosphate; catalysed by Glycerol-3-phosphate dehydrogenase [NAD(+)], chloroplastic (DHAPRD)
2. Glycerol 3-phosphate + Erucoyl-CoA => Coenzyme A + LPA(22:1(13Z)/0:0); catalysed by glycerol-3-phosphate acyltransferase 1 (GPAT1)
3. LPA(22:1(13Z)/0:0) + Erucoyl-CoA => Coenzyme A + PA(22:1(13Z)/22:1(13Z)); catalysed by 1-acyl-sn-glycerol-3-phosphate acyltransferase 3 (LPAT3)
4. Transport: PA(22:1(13Z)/22:1(13Z)) [Mitochondrial Outer Membrane] => PA(22:1(13Z)/22:1(13Z)) [Mitochondrial Inner Membrane]
5. Cytidine triphosphate + PA(22:1(13Z)/22:1(13Z)) => CDP-DG(22:1(13Z)/22:1(13Z)) + Pyrophosphate; catalysed by Phosphatidate cytidylyltransferase 1 (CDS1); EC 2.7.7.41
6. CDP-DG(22:1(13Z)/22:1(13Z)) + Glycerol 3-phosphate => Cytidine monophosphate + PGP(22:1(13Z)/22:1(13Z)); catalysed by CDP-diacylglycerol--glycerol-3-phosphate 3-phosphatidyltransferase 1, chloroplastic (PGP1); EC 2.7.8.5
7. Water + PGP(22:1(13Z)/22:1(13Z)) => PG(22:1(13Z)/22:1(13Z)) + Phosphate; catalysed by Putative dual specificity protein phosphatase DSP8 (AT2G35680)
8. CDP-DG(22:1(13Z)/22:1(13Z)) + PG(22:1(13Z)/22:1(13Z)) => Cytidine monophosphate + CL(22:1(13Z)/22:1(13Z)/22:1(13Z)/22:1(13Z)); catalysed by Cardiolipin synthase (CMP-forming), mitochondrial (CLS)

## Linked pathways
Glycolysis via Dihydroxyacetone phosphate

## References
PMID 22409430, PMID 22303259, PMID 9628582, PMID 27862469, PMID 14593172, PMID 12897259, PMID 11130712, PMID 14993207, PMID 9085581, PMID 12068104, PMID 10617197